One subsystem of 1852374.3 (emmamglass/ProbioticsAndWomensHealth), a genome-scale metabolic model of Ezakiella massiliensis: 34 reactions and 31 genes.
The model file names no subsystems; reactions are grouped by the subsystem or pathway that their identifiers have in BiGG, VMH, KEGG or MetaCyc, so a group may be only a fragment of its pathway.
The model names genes by KEGG entries, such as vbc:C5Q97_14600. These are probably homologs, not this organism's own genes.

1. Anaerobic Cobalt Chelatase, EC 4.99.1.3
   Co2+ + Sirohydrochlorin <-> Cobalt-precorrin 2 + 2 H+  (cytosol)
   Genes: vbc:C5Q97_14600 or lwd:JCM16777_0072 or kal:KALB_1452

2. S-adenosyl-L-methionine:cobalt-factor-II C20-methyltransferase, EC 2.1.1.151
   S-Adenosyl-L-methionine + Cobalt-precorrin 2 <-> Cobalt-factor III + S-Adenosyl-homocysteine + H+  (cytosol)
   Genes: aoe:Clos_1023

3. S-Adenosyl-L-Methionine:Cobalt-Precorrin-5B (C1)-Methyltransferase, EC 2.1.1.195
   S-Adenosyl-L-methionine + Cobalt-precorrin 5B <-> Cobalt-precorrin 6 + S-Adenosyl-homocysteine + H+  (cytosol)
   Genes: fpa:FPR_29210 or aoe:Clos_1016 or pth:PTH_0951 or fpr:FP2_02770

4. S-adenosyl-L-methionine:precorrin-4 C11 methyltransferase, EC 2.1.1.133
   Precorrin 4 + S-Adenosyl-L-methionine <-> Precorrin 5 + S-Adenosyl-homocysteine + H+  (cytosol)
   Genes: aoe:Clos_1019

5. Precorrin-4 C11-Methyltransferase, EC 2.1.1.133
   Cobalt-precorrin 4 + S-Adenosyl-L-methionine <-> S-Adenosyl-homocysteine + Cobalt-precorrin 5  (cytosol)
   Genes: aoe:Clos_1019

6. S-Adenosyl-L-methionine:precorrin-4 C20-methyltransferase, EC 2.1.1.130
   Precorrin 2 + S-Adenosyl-L-methionine <-> Precorrin 3A + S-Adenosyl-homocysteine + H+  (cytosol)
   Genes: aoe:Clos_1023

7. S-Adenosyl-L-methionine:precorrin-3B C17-methyltransferase, EC 2.1.1.131
   Precorrin 3B + S-Adenosyl-L-methionine <-> Precorrin 4 + S-Adenosyl-homocysteine + 2 H+  (cytosol)
   Genes: aoe:Clos_1021

8. precorrin-3B C17-methyltransferase, EC 2.1.1.131
   Cobalt-precorrin 3 + S-Adenosyl-L-methionine <-> Cobalt-precorrin 4 + S-Adenosyl-homocysteine + H+  (cytosol)
   Genes: aoe:Clos_1021

9. Uroporphyrinogen Methyltransferase, EC 2.1.1.107
   2 S-Adenosyl-L-methionine + UroporphyrinogenIII <-> 2 S-Adenosyl-homocysteine + H+ + Precorrin 2  (cytosol)
   Genes: hebr:AEBR_0521

10. Cobalt-Precorrin5A Hydrolase, EC 3.7.1.12
   Cobalt-precorrin 5 + H2O <-> Acetaldehyde + Cobalt-precorrin 5B + H+  (cytosol)
   Genes: aoe:Clos_1020

11. precorrin-6A reductase, EC 1.3.1.54
   NADPH + 2 H+ + Cobalt-precorrin 6 <-> Cobalt-precorrin 6B + NADP  (cytosol)
   Genes: piv:NCTC13079_00694

12. Magnesium-protoporphyrin IX chelatase, EC 6.6.1.1
   Mg + Protoporphyrin + H2O + ATP <-> Mg-protoporphyrin IX + ADP + Phosphate + 3 H+  (cytosol)
   Genes: rhs:A3Q41_03635

13. Ferroxidase, Iron Ii:Oxygen Oxidoreductase, EC 1.16.3.1
   O2 + 4 Fe2+ + 4 H+ <-> 4 fe3 + 2 H2O  (cytosol)
   Genes: saci:Sinac_7157

14. CobT, EC 2.4.2.21
   Dimethylbenzimidazole + Nicotinate ribonucleotide <-> alpha-Ribazole 5'-phosphate + H+ + Niacin  (cytosol)
   Genes: ccoh:SAMEA4530647_1961 or bpl:BURPS1106A_1037

15. alpha-ribazole 5-phosphate phosphatase, EC 3.1.3.73
   H2O + alpha-Ribazole 5'-phosphate -> alpha-Ribazole + Phosphate  (cytosol)
   Genes: thep:DYI95_010310

16. Cobs, EC 2.7.8.26
   alpha-Ribazole + Adenosylcobinamide-GDP <-> Calomide + H+ + GMP  (cytosol)
   Genes: spoa:EQM13_00810

17. Atp:Cob(I)Alamin Co-Beta-Adenosyltransferase, EC 2.5.1.17
   Cbl + ATP <-> Calomide + Triphosphate  (cytosol)
   Genes: pmo:Pmob_1886

18. ATP:cobinamide Cobeta-adenosyltransferase, EC 2.5.1.17
   Cobinamide + ATP <-> Triphosphate + Adenosyl cobinamide  (cytosol)
   Genes: pmo:Pmob_1886

19. ATP:cob(I)yrinic acid-a,c-diamide Cobeta-adenosyltransferase, EC 2.5.1.17
   Cob(I)yrinate diamide + ATP <-> Adenosyl cobyrinate diamide + Triphosphate  (cytosol)
   Genes: pmo:Pmob_1886

20. adenosylcobyric acid synthase (glutamine-hydrolysing), EC 6.3.5.10
   Adenosyl cobyrinate diamide + 4 H2O + 4 ATP + 4 L-Glutamine <-> Adenosylcobyric acid + 4 ADP + 4 Phosphate + 4 L-Glutamate + 4 H+  (cytosol)
   Genes: tpk:JO40_07795

21. Cobyrinate:L-Glutamine Amido-Ligase (Adp-Forming), EC 6.3.5.11
   Cobyrinate + 2 H2O + 2 ATP + 2 L-Glutamine <-> Cob(II)yrinate diamide + 2 ADP + 2 Phosphate + 2 L-Glutamate + 2 H+  (cytosol)
   Genes: cbar:PATL70BA_0217

22. rxn06887, EC 6.3.5.9
   Hydrogenobyrinate + 2 H2O + 2 ATP + 2 L-Glutamine <-> Hydrogenobyrinate diamide + 2 ADP + 2 Phosphate + 2 L-Glutamate + 2 H+  (cytosol)
   Genes: cbar:PATL70BA_0217

23. Adenosylcobinamide-Phosphate Synthase, EC 6.3.1.10
   (R)-1-Aminopropan-2-yl phosphate + Adenosylcobyric acid + ATP <-> ADP + Phosphate + H+ + Adenosyl cobinamide phosphate  (cytosol)
   Genes: cale:FDN13_02415

24. rxn04413, EC 2.7.1.156
   Adenosyl cobinamide + GTP <-> GDP + Adenosyl cobinamide phosphate + H+  (cytosol)
   Genes: cale:FDN13_02455

25. Adenosyl cobinamide phosphate guanyltransferase, EC 2.7.7.62
   GTP + Adenosyl cobinamide phosphate <-> Adenosylcobinamide-GDP + PPi  (cytosol)
   Genes: cale:FDN13_02455

26. Adenosyl cobinamide kinase, EC 2.7.1.156
   Adenosyl cobinamide + ATP <-> Adenosyl cobinamide phosphate + ADP + H+  (cytosol)
   Genes: cale:FDN13_02455

27. adenosylcobyric acid:(R)-1-aminopropan-2-ol ligase (ADP-forming), EC 6.3.1.10
   1-Aminopropan-2-ol + ATP + Adenosylcobyric acid <-> ADP + Phosphate + H+ + Adenosyl cobinamide  (cytosol)
   Genes: cale:FDN13_02415

28. precorrin-8X methylmutase, EC 5.4.1.2, 5.4.99.60
   Cobalt-precorrin 8 <-> H+ + Cobyrinate  (cytosol)
   Genes: aoe:Clos_1015

29. Precorrin 8X 11,12-methylmutase, EC 5.4.1.2, 5.4.99.61
   Precorrin 8 + 3 H+ <-> Hydrogenobyrinate  (cytosol)
   Genes: aoe:Clos_1015

30. precorrin-6Y:NADP+ oxidoreductase, EC 1.3.1.54
   Precorrin 6B + NADP <-> Precorrin 6A + NADPH + H+  (cytosol)
   Genes: piv:NCTC13079_00694

31. Uroporphyrinogen Iii Decarboxylase, EC 4.1.1.37
   UroporphyrinogenIII + 4 H+ -> 4 CO2 + CoproporphyrinogenIII  (cytosol)
   Genes: leo:AMK43_02965

32. Coproporphyrinogen-Iii:S-Adenosyl-L-Methionine Oxidoreductase(Decarboxylating), EC 1.3.98.3, 1.3.99.22
   CoproporphyrinogenIII + 2 S-Adenosyl-L-methionine <-> ProtoporphyrinogenIX + 2 5'-Deoxyadenosine + 2 CO2 + 2 L-Methionine  (cytosol)
   Genes: rus:RBI_I01273 or cad:Curi_c18310 or hals:D7D81_10580 or clb:Clo1100_2335

33. RXN-10642, EC 4.1.1.37
   UroporphyrinogenI + 4 H+ -> CoproporphyrinogenI + 4 CO2  (cytosol)
   Genes: leo:AMK43_02965

34. L-threonine-O-3-phosphate carboxy-lyase, EC 4.1.1.81
   L-Threonine phosphate + H+ -> CO2 + (R)-1-Aminopropan-2-yl phosphate  (cytosol)
   Genes: cale:FDN13_02410

Subsystem: Porphyrin and chlorophyll metabolism